AGORA 1.03 Staphylococcus pettenkoferi VCU012: Vitamin B12 metabolism
Organism: Staphylococcus pettenkoferi VCU012
10 reactions and 4 genes.

1. Cobinamide adenyltransferase (CBIAT), EC 2.5.1.17
   ATP + Cobinamide + H+ ⇌ Adenosyl cobinamide + triphosphate(5-)  (cytosol)
   Genes: unknown gene

2. Adenosyl cobinamide kinase (ADOCBIK), EC 2.7.1.156
   Adenosyl cobinamide + ATP → Adenosyl cobinamide phosphate + ADP + H+  (cytosol)
   Genes: g.28242.CDS.1870

3. Adenosyl cobinamide phosphate guanyltransferase (ACBIPGT), EC 2.7.7.62
   Adenosyl cobinamide phosphate + GTP + H+ → Adenosine-GDP-cobinamide + Diphosphate  (cytosol)
   Genes: unknown gene

4. Adenosylcobalamin 5-phosphate synthase (ADOCBLS), EC 2.7.8.26
   Adenosine-GDP-cobinamide + N1-(alpha-D-ribosyl)-5,6-dimethylbenzimidazole → Adenosylcobalamin + GMP + H+  (cytosol)
   Genes: unknown gene

5. Adenosyl cobinamide kinase (GTP) (ADOCBIK2)
   Adenosyl cobinamide + GTP → Adenosyl cobinamide phosphate + GDP + H+  (cytosol)
   Genes: g.28242.CDS.1870

6. alpha-ribazole 5-phosphate phosphatase (RZ5PP), EC 3.1.3.73
   N1-(5-Phospho-alpha-D-ribosyl)-5,6-dimethylbenzimidazole + H2O → phosphate + N1-(alpha-D-ribosyl)-5,6-dimethylbenzimidazole  (cytosol)
   Genes: unknown gene

7. S adenosyl L methionine uroporphyrinogen III C methyltransferase (UPP3MT3)
   S-Adenosyl-L-methionine + Uroporphyrinogen III ⇌ S-Adenosyl-L-homocysteine + H+ + Precorrin 1  (cytosol)
   Genes: g.28242.CDS.134 or g.28242.CDS.1621

8. S adenosyl L methionine precorrin 1 C methyltransferase (P1CM)
   S-Adenosyl-L-methionine + Precorrin 1 ⇌ S-Adenosyl-L-homocysteine + dihydrosirohydrochlorin  (cytosol)
   Genes: g.28242.CDS.134 or g.28242.CDS.1621

9. sirohydrochlorin dehydrogenase (NAD) (SHCHD2), EC 1.3.1.76
   dihydrosirohydrochlorin + NAD+ → H+ + NADH + sirohydrochlorin  (cytosol)
   Genes: unknown gene

10. sirohydrochlorin ferrochelatase (SHCHF), EC 4.99.1.4
   Fe2+ + sirohydrochlorin → 3 H+ + Siroheme  (cytosol)
   Genes: g.28242.CDS.778